Nicotinate and nicotinamide metabolism in Kocuria rhizophila (strain ATCC 9341 / DSM 348 / NBRC 103217 / DC2201)
Subsystem of Path2Models BMID000000141516, a genome-scale metabolic model of Kocuria rhizophila (strain ATCC 9341 / DSM 348 / NBRC 103217 / DC2201). It holds 20 reactions and 23 genes.
The model assigns no subsystems; reactions are grouped by the KEGG pathway of their KEGG reaction, so a group may be only a fragment of its pathway. Arrows are two-way because the pipeline did not curate directions.

- H(+) + hydrogen peroxide + Iminoaspartate <-> dioxygen + L-aspartate(1-) in the intracellular. L-aspartate:oxygen oxidoreductase (EC 1.4.3.16), encoded by KRH_00450 or MetaCyc_GJ8F_47_MONOMER.
- H(+) + H(+) + Iminoaspartate + NADPH <-> L-aspartate(1-) + NADP(+) in the intracellular. L-aspartate:NADP+ oxidoreductase (deaminating) (EC 1.4.1.21), encoded by KRH_00450.
- H(+) + H(+) + NADH(2-) + Iminoaspartate <-> L-aspartate(1-) + NAD(+) in the intracellular. L-aspartate:NAD+ oxidoreductase (deaminating) (EC 1.4.1.21), encoded by KRH_00450.
- H(+) + diphosphate(3-) + AMP + NAD(+) <-> NH4(+) + ATP + deamido-NAD(2-) in the intracellular. deamido-NAD+:ammonia ligase (AMP-forming) (EC 6.3.1.5, 6.3.5.1), encoded by KRH_01690 or MetaCyc_GJ8F_174_MONOMER.
- H2O + deamido-NAD(2-) <-> 2 H(+) + AMP + nicotinate beta-D-ribonucleotide in the intracellular. Deamino-NAD+ nucleotidohydrolase (EC 3.6.1.22, 3.6.1.9), encoded by KRH_08610.
- 2 H(+) + 5-phosphoribosyl diphosphate + quinolinate(2-) <-> diphosphate(3-) + CO(2) + nicotinate beta-D-ribonucleotide in the intracellular. Nicotinate-nucleotide:pyrophosphate phosphoribosyltransferase (carboxylating) (EC 2.4.2.19), encoded by KRH_00440 or MetaCyc_GJ8F_46_MONOMER.
- nicotinate beta-D-ribonucleotide + H2O <-> beta-D-ribosylnicotinate + phosphate in the intracellular. Nicotinate D-ribonucleotide phosphohydrolase (EC 3.1.3.5), encoded by KRH_22180.
- H(+) + nicotinate + alpha-D-ribose 1-phosphate(2-) <-> beta-D-ribosylnicotinate + phosphate in the intracellular. Nicotinate D-ribonucleoside:orthophosphate ribosyltransferase (EC 2.4.2.1), encoded by KRH_06640 or KRH_17010.
- H(+) + nicotinate beta-D-ribonucleotide + ATP <-> diphosphate(3-) + deamido-NAD(2-) in the intracellular. ATP:nicotinamide-nucleotide adenylyltransferase (EC 2.7.7.1, 2.7.7.18), encoded by KRH_11360 or MetaCyc_GJ8F_1162_MONOMER.
- H2O + ATP + deamido-NAD(2-) + L-glutamine zwitterion <-> H(+) + diphosphate(3-) + AMP + NAD(+) + L-glutamate in the intracellular. Deamido-NAD+:L-glutamine amido-ligase (AMP-forming) (EC 6.3.1.5, 6.3.5.1), encoded by KRH_01690 or MetaCyc_GJ8F_174_MONOMER.
- H2O + NAD(+) <-> 2 H(+) + AMP + beta-nicotinamide D-ribonucleotide in the intracellular. NAD+ phosphohydrolase (EC 3.6.1.22, 3.6.1.9, 6.5.1.2), encoded by KRH_08610 or MetaCyc_GJ8F_877_MONOMER.
- H(+) + ATP + beta-nicotinamide D-ribonucleotide <-> diphosphate(3-) + NAD(+) in the intracellular. ATP:nicotinamide-nucleotide adenylyltransferase (EC 2.7.7.1, 2.7.7.18), encoded by KRH_11360.
- H(+) + NADP(+) + ADP <-> ATP + NAD(+) in the intracellular. ATP:NAD+ 2'-phosphotransferase (EC 2.7.1.23), encoded by KRH_15380 or MetaCyc_GJ8F_1575_MONOMER.
- NADPH + NAD(+) <-> NADH(2-) + NADP(+) in the intracellular. NADPH:NAD+ oxidoreductase (EC 1.6.1.1, 1.6.1.2), encoded by KRH_15380.
- H2O + NADP(+) <-> NAD(+) + phosphate in the intracellular. NADP+ 2'-phosphohydrolase (EC 3.1.3.-), no gene assigned.
- H(+) + nicotinate + 5-phosphoribosyl diphosphate <-> diphosphate(3-) + nicotinate beta-D-ribonucleotide in the intracellular. Nicotinate D-ribonucleotide:diphosphate phosphoribosyltransferase (EC 2.4.2.11), encoded by KRH_09970 or MetaCyc_GJ8F_1016_MONOMER.
- H2O + beta-nicotinamide D-ribonucleotide <-> beta-nicotinamide D-riboside + phosphate in the intracellular. Nicotinamide ribonucleotide phosphohydrolase (EC 3.1.3.5), encoded by KRH_22180 or MetaCyc_GJ8F_2275_MONOMER.
- H(+) + nicotinamide + alpha-D-ribose 1-phosphate(2-) <-> beta-nicotinamide D-riboside + phosphate in the intracellular. N-Ribosylnicotinamide:orthophosphate ribosyltransferase (EC 2.4.2.1), encoded by KRH_06640 or KRH_17010.
- H2O + nicotinamide <-> NH4(+) + nicotinate in the intracellular. Nicotinamide amidohydrolase (EC 3.5.1.19), encoded by KRH_09960 or MetaCyc_GJ8F_2004_MONOMER or MetaCyc_GJ8F_1015_MONOMER.
- Iminoaspartate + glycerone phosphate <-> 2 H2O + quinolinate(2-) + phosphate in the intracellular. glycerone phosphate:iminosuccinate alkyltransferase (cyclizing) (EC 2.5.1.72), encoded by KRH_00460 or MetaCyc_GJ8F_48_MONOMER.